One subsystem of Path2Models BMID000000140303, a genome-scale metabolic model of Coxiella burnetii (strain RSA 493 / Nine Mile phase I): 6 reactions and 3 genes.
The model assigns no subsystems; reactions are grouped by the KEGG pathway of their KEGG reaction, so a group may be only a fragment of its pathway. Arrows are two-way because the pipeline did not curate directions.

1. (S)-3-Hydroxybutanoyl-CoA hydro-lyase, EC 4.2.1.-, 4.2.1.116, 4.2.1.17, 4.2.1.55
   H2O + crotonoyl-CoA(4-) ⇌ (S)-3-hydroxybutanoyl-CoA(4-)  (intracellular)
   Genes: yfcX

2. (S)-3-Hydroxybutanoyl-CoA:NADP+ oxidoreductase, EC 1.1.1.157, 1.1.1.35
   H(+) + acetoacetyl-CoA(4-) + NADPH ⇌ (S)-3-hydroxybutanoyl-CoA(4-) + NADP(+)  (intracellular)
   Genes: yfcX

3. Acetyl-CoA:acetyl-CoA C-acetyltransferase, EC 2.3.1.16, 2.3.1.9
   CoA + acetoacetyl-CoA(4-) ⇌ 2 acetyl-CoA(4-)  (intracellular)
   Genes: CBU_0574 or CBU_0974

4. acetaldehyde:NAD+ oxidoreductase (CoA-acetylating), EC 1.2.1.10
   H(+) + NADH(2-) + acetyl-CoA(4-) ⇌ CoA + acetaldehyde + NAD(+)  (intracellular)

5. 2-Hydroxymuconate semialdehyde:NAD+ 6-oxidoreductase, EC 1.2.1.-, 1.2.1.32, 1.2.1.85
   2-Hydroxymuconate semialdehyde + H2O + NAD(+) ⇌ H(+) + NADH(2-) + (3E)-2-oxohex-3-enedioate  (intracellular)

6. 4-Oxalocrotonate carboxy-lyase, EC 4.1.1.77
   H(+) + (3E)-2-oxohex-3-enedioate ⇌ CO(2) + 2-Hydroxy-2,4-pentadienoate  (intracellular)

Genes: yfcX, CBU_0574, CBU_0974

Subsystem: Benzoate degradation